One subsystem of Linum_usitatissimum_SEED_model (dengxiao01/model_contorl), a genome-scale metabolic model of Linum usitatissimum: 5 reactions and 25 genes.
The model file names no subsystems; reactions are grouped by the subsystem or pathway that their identifiers have in BiGG, VMH, KEGG or MetaCyc, so a group may be only a fragment of its pathway.

1. acyl coa transferase (c18:1(c9)), EC 6.2.1.3
   ATP + CoA + Oleate => PPi + AMP + H+ + cis-octadec-9-enoyl-coa  (endoplasmic_Reticulum_0)
   Genes: Lus10025657 or Lus10002414 or Lus10032840 or Lus10029918 or Lus10012307 or Lus10042707 or Lus10002454 or Lus10004483 or Lus10029669 or Lus10021021 or Lus10010530 or Lus10018178 or Lus10023832 or Lus10001830 or Lus10023089 or Lus10016083 or Lus10032380

2. acyl coa transferase (c18:1(c9)), EC 6.2.1.3
   ATP + CoA + Oleate => PPi + AMP + H+ + cis-octadec-9-enoyl-coa  (peroxisome_0)
   Genes: Lus10025657 or Lus10002414 or Lus10032840 or Lus10029918 or Lus10012307 or Lus10042707 or Lus10002454 or Lus10004483 or Lus10029669 or Lus10021021 or Lus10010530 or Lus10018178 or Lus10023832 or Lus10001830 or Lus10023089 or Lus10016083 or Lus10032380

3. RXN-7903, EC 1.14.19.2
   O2 + Stearoyl-[acyl-carrier protein] + Reduced-ferredoxins <=> 2 H2O + O-(S-(9Z)-octadecenoylpantetheine-4'-phosphoryl)-L-serine residue + Oxidized-ferredoxins  (stroma_0)
   Genes: Lus10039241 or Lus10027486

4. oleoyl acyl carrier protein hydrolase d0, EC 3.1.2.14
   H2O + H+ + O-(S-(9Z)-octadecenoylpantetheine-4'-phosphoryl)-L-serine residue <=> Oleate + ACP  (stroma_0)
   Genes: Lus10022772 or Lus10011839 or Lus10033072 or Lus10017751 or Lus10038190 or Lus10025912

5. acyl coa transferase (c18:1(c9)), EC 6.2.1.3
   ATP + CoA + Oleate => PPi + AMP + H+ + cis-octadec-9-enoyl-coa  (stroma_0)
   Genes: Lus10025657 or Lus10002414 or Lus10032840 or Lus10029918 or Lus10012307 or Lus10042707 or Lus10002454 or Lus10004483 or Lus10029669 or Lus10021021 or Lus10010530 or Lus10018178 or Lus10023832 or Lus10001830 or Lus10023089 or Lus10016083 or Lus10032380

Subsystem: oleate biosynthesis I (plants)